Generated by homology with MetaCyc database (JunGeng/Microbiota-D3): heterolactic fermentation
Organism: Streptococcus anginosus C238
15 reactions and 17 genes.

- (S)-lactate + NAD+ <-> NADH + H+ + pyruvate in the system. L-lactate dehydrogenase (EC 1.1.1.27), encoded by WP_003024429.1 or WP_003035958.1.
- 2-phospho-D-glycerate <-> 3-phospho-D-glycerate in the system. 2,3-bisphosphoglycerate-dependent phosphoglycerate mutase (EC 5.4.2.11), encoded by WP_003036126.1.
- ATP + 3-phospho-D-glycerate <-> ADP + 3-phospho-D-glyceroyl-phosphate in the system. phosphoglycerate kinase;3-phosphoglycerate kinase (EC 2.7.2.3), encoded by WP_003033487.1.
- D-glyceraldehyde 3-phosphate + NAD+ + phosphate <-> 3-phospho-D-glyceroyl-phosphate + NADH + H+ in the system. glyceraldehyde-3-phosphate dehydrogenase;NAD-dependent glyceraldehyde-3-phosphate dehydrogenase;NAD+-dependent glyceraldehyde-3-phosphate dehydrogenase;glyceraldehyde 3-phosphate dehydrogenase (EC 1.2.1.12), encoded by WP_003036557.1.
- ATP + D-Glucose -> ADP + D-glucose-6-phosphate + H+ in the system. glucokinase;alpha-D-glucopyranose 6-kinase;ATP:D-glucose 6-phosphotransferase;hexokinase (EC 2.7.1.1, 2.7.1.2), encoded by WP_003036699.1 or WP_003036920.1.
- D-glucose-6-phosphate + NADP+ -> 6-phospho D-glucono-1,5-lactone + NADPH + H+ in the system. glucose-6-phosphate dehydrogenase;glucose-6-phosphate 1-dehydrogenase;NADP+-dependent glucose-6-phosphate dehydrogenase (EC 1.1.1.49), encoded by WP_003035033.1.
- 6-phospho D-glucono-1,5-lactone + H2O -> D-gluconate 6-phosphate + H+ in the system. 6-phosphogluconolactonase (EC 3.1.1.31), encoded by WP_003037390.1.
- D-glucose-6-phosphate <-> beta-D-fructofuranose 6-phosphate in the system. phosphohexose isomerase;phosphoglucose isomerase;glucose-6-phosphate isomerase;Glucose-6-phosphate isomerase;glucose 6-phosphate isomerase (EC 5.3.1.9), encoded by WP_003036600.1.
- ATP + beta-D-fructofuranose -> ADP + beta-D-fructofuranose 6-phosphate + H+ in the system. fructokinase;ATP:D-fructose 6-phosphotransferase;manno(fructo)kinase (EC 2.7.1.4), encoded by WP_020999796.1.
- ethanol + NAD+ <-> acetaldehyde + NADH + H+ in the system. alcohol dehydrogenase;ethanol dehydrogenase;NAD-dependent alcohol dehydrogenase;ethanol:NAD+ oxidoreductase (EC 1.1.1.1), encoded by WP_003033760.1 or WP_003036946.1.
- acetaldehyde + CoA + NAD+ <-> acetyl-CoA + NADH + H+ in the system. acetaldehyde dehydrogenase (acylating);acetaldehyde dehydrogenase (acetylating);acylating aldehyde dehydrogenase (EC 1.2.1.10), encoded by WP_003036946.1.
- acetyl-CoA + phosphate <-> acetyl phosphate + CoA in the system. phosphate acetyltransferase;phosphotransacetylase (EC 2.3.1.8), encoded by WP_003033320.1.
- 2-phospho-D-glycerate <-> phosphoenolpyruvate + H2O in the system. enolase;phosphoglycerate enolase;phosphopyruvate hydratase (EC 4.2.1.11), encoded by eno [WP_003029634.1].
- ADP + phosphoenolpyruvate + H+ -> ATP + pyruvate in the system. pyruvate kinase (EC 2.7.1.40), encoded by WP_003037862.1.
- D-ribulose 5-phosphate <-> D-xylulose 5-phosphate in the system. ribulose-phosphate 3-epimerase;ribulose phosphate 3-epimerase;pentose-5-phosphate 3-epimerase (EC 5.1.3.1), encoded by WP_003036590.1.

Genes: WP_003024429.1, WP_003035958.1, WP_003036126.1, WP_003036699.1, WP_003036920.1, WP_003035033.1, WP_003036557.1, WP_020999796.1, WP_003033760.1, WP_003036946.1, WP_003037390.1, eno, WP_003036590.1, WP_003033487.1, WP_003033320.1, WP_003036600.1, WP_003037862.1